EMBL GEMs Staphylococcus epidermidis ATCC 12228: Murein Recycling
Organism: Staphylococcus epidermidis ATCC 12228
5 reactions and 2 genes.
The model file names no subsystems; reactions are grouped by the subsystem or pathway that their identifiers have in BiGG, VMH, KEGG or MetaCyc, so a group may be only a fragment of its pathway.

1. D alanine D alanine dipeptidase (ALAALAD_1), EC 3.4.13.22
   D-Alanyl-D-alanine + H2O -> 2 D-Alanine  (periplasm)

2. L-alanyl-gamma-L-glutamate peptidase (LALGP), EC 3.4.13.18
   L-alanine-L-glutamate + H2O -> L-Alanine + L-Glutamate  (cytosol)
   Genes: NP_764748.1

3. Murein L,D-endopeptidase (murein3px3p) (periplasm) (MLDEP1pp)
   H2O + Two disacharide linked murein units, tripeptide crosslinked tripeptide (A2pm->A2pm) (middle of chain) -> Two linked disacharide tripeptide murein units (uncrosslinked, middle of chain)  (periplasm)
   Genes: NP_764511.1

4. Murein lytic transglycosylase (murein3p3p) (periplasm) (MLTGY3pp)
   Two linked disacharide tripeptide murein units (uncrosslinked, middle of chain) -> 2 N-Acetyl-D-glucosamine(anhydrous)N-Acetylmuramyl-tripeptide  (periplasm)

5. N-Acetyl-D-glucosamine(anhydrous)N-Acetylmuramyl-tripeptide amidase (periplasm) (AGM3PApp)
   N-Acetyl-D-glucosamine(anhydrous)N-Acetylmuramyl-tripeptide + H2O -> L-alanine-D-glutamate-meso-2,6-diaminoheptanedioate + N-Acetyl-D-glucosamine(anhydrous)N-Acetylmuramic acid  (periplasm)